Tyrosine metabolism in Streptococcus agalactiae GB00911
Subsystem of AGORA2 Streptococcus agalactiae GB00911, a genome-scale metabolic model of Streptococcus agalactiae GB00911, version 2.01. It holds 3 reactions and 8 genes.

- 3,4-Dihydroxymandelaldehyde + H+ + NADH <-> 3,4-Dihydroxyphenylethyleneglycol + NAD+ in the cytosol. 3, 4-Dihydroxyphenylethyleneglycol:NAD+ Oxidoreductase (EC 1.1.1.1), encoded by QOR44_RS07990 [WP_001200719.1] or SAG0356_RS114180 or SAG0356_RS114175.
- ATP + H+ + Protein tyrosine <-> Protein Tyrosine Phosphate + ADP in the cytosol. ATP:[protein]-L-tyrosine O-phosphotransferase (receptor-type), encoded by WP_000002567.1 or WP_001215127.1 or WP_001061853.1.
- 2-Oxoglutarate + L-tyrosine <-> 3-(4-hydroxyphenyl)pyruvate + L-glutamate in the cytosol. Tyrosine Transaminase (EC 2.6.1.1, 2.6.1.5, 2.6.1.57, 2.6.1.9), encoded by 1154947.3.1313_18.peg or 1154947.3.1899_21.peg.